One subsystem of Clostridium difficile R20291 (cgj-tang/MAMBO_MCMC_run), a genome-scale metabolic model of Clostridioides difficile R20291: 3 reactions and 5 genes.
The model file names no subsystems; reactions are grouped by the subsystem or pathway that their identifiers have in BiGG, VMH, KEGG or MetaCyc, so a group may be only a fragment of its pathway.

1. allophanate hydrolase, EC 3.5.1.54
   Allophanate + H2O + 3 H+ => 2 CO2 + 2 Ammonium  (cytosol)
   Genes: 645463.20.peg.1316 and 645463.20.peg.1317

2. carboxylic acid dissociation, EC 4.2.1.1
   CO2 + H2O <=> H+ + Bicarbonate  (cytosol)
   Genes: 645463.20.peg.2295

3. Nitrite reductase (NADP), EC 1.7.1.4
   5 H+ + 3 NADPH + Nitrite => 2 H2O + 3 NADP+ + Ammonium  (cytosol)
   Genes: 645463.20.peg.194 or 645463.20.peg.195

Subsystem: Nitrogen metabolism